A KEGG organism pathway
Organism: Riemerella anatipestifer ATCC 11845 = DSM 15868 (Prokaryotes > Bacteria > Bacteroidota > Riemerella)
The steps and any description are KEGG's general ones. This genome's genes are matched to them by orthology.

Reaction sequence 1:
(1) L-Glutamate => L-Glutamyl-tRNA(Glu). tRNA(Glu) + L-Glutamate + ATP <=> L-Glutamyl-tRNA(Glu) + Diphosphate + AMP (R05578, EC 6.1.1.17, 6.1.1.24). Catalysed by glutamyl-tRNA synthetase: RA0C_1091.
(2) L-Glutamyl-tRNA(Glu) => (S)-4-Amino-5-oxopentanoate. L-Glutamyl-tRNA(Glu) + NADPH + H+ <=> (S)-4-Amino-5-oxopentanoate + tRNA(Glu) + NADP+ (R04109, EC 1.2.1.70). Catalysed by glutamyl-tRNA reductase: RA0C_1643.
(3) (S)-4-Amino-5-oxopentanoate => 5-Aminolevulinate. 5-Aminolevulinate <=> (S)-4-Amino-5-oxopentanoate (R02272, EC 5.4.3.8). Catalysed by glutamate-1-semialdehyde 2,1-aminomutase: RA0C_2014.
(4) 5-Aminolevulinate => Porphobilinogen. 2 5-Aminolevulinate <=> Porphobilinogen + 2 H2O (R00036, EC 4.2.1.24). Catalysed by porphobilinogen synthase: RA0C_0867.
(5) Porphobilinogen => Hydroxymethylbilane. 4 Porphobilinogen + H2O <=> Hydroxymethylbilane + 4 Ammonia (R00084, EC 2.5.1.61). Catalysed by hydroxymethylbilane synthase: RA0C_1642.
(6) Hydroxymethylbilane => Uroporphyrinogen III. Hydroxymethylbilane <=> Uroporphyrinogen III + H2O (R03165, EC 4.2.1.75). Catalysed by uroporphyrinogen-III synthase: RA0C_1477, RA0C_1641.
(7) Uroporphyrinogen III => Coproporphyrinogen III. Uroporphyrinogen III <=> Coproporphyrinogen III + 4 CO2 (R03197, EC 4.1.1.37). Catalysed by uroporphyrinogen decarboxylase: RA0C_1640.
(8) Coproporphyrinogen III => Protoporphyrinogen IX. Coproporphyrinogen III + 2 S-Adenosyl-L-methionine <=> Protoporphyrinogen IX + 2 CO2 + 2 L-Methionine + 2 5'-Deoxyadenosine (R06895, EC 1.3.98.3). Catalysed by oxygen-independent coproporphyrinogen III oxidase: RA0C_0572.
(9) Protoporphyrinogen IX => Protoporphyrin. Protoporphyrinogen IX + 3 Acceptor <=> Protoporphyrin + 3 Reduced acceptor (R12605, EC 1.3.99.-). Catalysed by protoporphyrinogen IX oxidase: RA0C_0304.
(10) Protoporphyrin => Heme. Protoporphyrin + Fe2+ <=> Heme + 2 H+ (R00310, EC 4.98.1.1). Catalysed by protoporphyrin/coproporphyrin ferrochelatase: RA0C_1685.

Reaction sequence 2 (genes listed for only part of it):
(1) GTP => Formamidopyrimidine nucleoside triphosphate. GTP + H2O <=> Formamidopyrimidine nucleoside triphosphate (R00428, EC 3.5.4.16). Catalysed by GTP cyclohydrolase IA: RA0C_1715.
(2) Formamidopyrimidine nucleoside triphosphate => 2,5-Diaminopyrimidine nucleoside triphosphate. Formamidopyrimidine nucleoside triphosphate + H2O <=> 2,5-Diaminopyrimidine nucleoside triphosphate + Formate (R05046, EC 3.5.4.16). Catalysed by GTP cyclohydrolase IA: RA0C_1715.
(3) 2,5-Diaminopyrimidine nucleoside triphosphate <=> 2,5-Diamino-6-(5'-triphosphoryl-3',4'-trihydroxy-2'-oxopentyl)-amino-4-oxopyrimidine (R05048, EC 3.5.4.16). Catalysed by GTP cyclohydrolase IA: RA0C_1715.
(4) 2,5-Diamino-6-(5'-triphosphoryl-3',4'-trihydroxy-2'-oxopentyl)-amino-4-oxopyrimidine => 7,8-Dihydroneopterin 3'-triphosphate. 7,8-Dihydroneopterin 3'-triphosphate + H2O <=> 2,5-Diamino-6-(5'-triphosphoryl-3',4'-trihydroxy-2'-oxopentyl)-amino-4-oxopyrimidine (R04639, EC 3.5.4.16). Catalysed by GTP cyclohydrolase IA: RA0C_1715.
(5) 7,8-Dihydroneopterin 3'-triphosphate => Dihydroneopterin phosphate. Reaction R04638. No gene is listed for this step.
(6) Dihydroneopterin phosphate => 7,8-Dihydroneopterin. Reaction R04621. No gene is listed for this step.
Alternative to steps 5-6: 7,8-Dihydroneopterin 3'-triphosphate => 7,8-Dihydroneopterin. 7,8-Dihydroneopterin 3'-triphosphate + 3 H2O <=> 7,8-Dihydroneopterin + 3 Orthophosphate (R04620, EC 3.1.3.1). Catalysed by alkaline phosphatase: RA0C_0772, RA0C_2029; alkaline phosphatase D: RA0C_1275.
(7) 7,8-Dihydroneopterin => 6-(Hydroxymethyl)-7,8-dihydropterin. 7,8-Dihydroneopterin <=> Glycolaldehyde + 6-(Hydroxymethyl)-7,8-dihydropterin (R03504, EC 4.1.2.25). Catalysed by 7,8-dihydroneopterin aldolase/epimerase/oxygenase: RA0C_1815.
(8) 6-(Hydroxymethyl)-7,8-dihydropterin => 6-Hydroxymethyl-7,8-dihydropterin diphosphate. ATP + 6-(Hydroxymethyl)-7,8-dihydropterin <=> AMP + 6-Hydroxymethyl-7,8-dihydropterin diphosphate (R03503, EC 2.7.6.3). Catalysed by 2-amino-4-hydroxy-6-hydroxymethyldihydropteridine diphosphokinase: RA0C_0807.
(9) From the product of step 7: 6-(Hydroxymethyl)-7,8-dihydropterin => Dihydropteroate. 6-(Hydroxymethyl)-7,8-dihydropterin + 4-Aminobenzoate <=> Dihydropteroate + H2O (R03066, EC 2.5.1.15). Catalysed by dihydropteroate synthase: RA0C_0749.
(10) From the product of step 8: 6-Hydroxymethyl-7,8-dihydropterin diphosphate => Dihydropteroate. 6-Hydroxymethyl-7,8-dihydropterin diphosphate + 4-Aminobenzoate <=> Diphosphate + Dihydropteroate (R03067, EC 2.5.1.15). Catalysed by dihydropteroate synthase: RA0C_0749.
(11) Dihydropteroate => Dihydrofolate. ATP + Dihydropteroate + L-Glutamate <=> ADP + Orthophosphate + Dihydrofolate (R02237, EC 6.3.2.12, 6.3.2.17). Catalysed by dihydrofolate synthase / folylpolyglutamate synthase: RA0C_1574.
(12) Dihydrofolate <=> Tetrahydrofolate. Tetrahydrofolate + NAD+ <=> Dihydrofolate + NADH + H+ (R00936, EC 1.5.1.3). Catalysed by dihydrofolate reductase: RA0C_0970. Alternatively: Tetrahydrofolate + NADP+ <=> Dihydrofolate + NADPH + H+ (R00939, EC 1.5.1.3). Catalysed by dihydrofolate reductase: RA0C_0970.

Reaction sequence 3:
(1) UMP <=> UDP. ATP + UMP <=> ADP + UDP (R00158, EC 2.7.4.22). Catalysed by uridylate kinase: RA0C_0194.
(2) UDP <=> UTP. ATP + UDP <=> ADP + UTP (R00156, EC 2.7.4.6). Catalysed by nucleoside-diphosphate kinase: RA0C_2003.
(3) UTP => CTP. ATP + UTP + Ammonia <=> ADP + Orthophosphate + CTP (R00571, EC 6.3.4.2). Catalysed by CTP synthase: RA0C_1017. Alternatively: ATP + UTP + L-Glutamine + H2O <=> ADP + Orthophosphate + CTP + L-Glutamate (R00573, EC 6.3.4.2). Catalysed by CTP synthase: RA0C_1017.
(4) CTP <=> CDP. ATP + CDP <=> ADP + CTP (R00570, EC 2.7.4.6). Catalysed by nucleoside-diphosphate kinase: RA0C_2003.

Reaction sequence 4:
(1) Pantothenate => D-4'-Phosphopantothenate. ATP + Pantothenate <=> ADP + D-4'-Phosphopantothenate (R03018, EC 2.7.1.33). Catalysed by type III pantothenate kinase: RA0C_1410.
(2) D-4'-Phosphopantothenate => (R)-4'-Phosphopantothenoyl-L-cysteine. CTP + D-4'-Phosphopantothenate + L-Cysteine <=> CMP + Diphosphate + (R)-4'-Phosphopantothenoyl-L-cysteine (R04231, EC 6.3.2.5). Catalysed by phosphopantothenoylcysteine decarboxylase / phosphopantothenate---cysteine ligase: RA0C_1614.
(3) (R)-4'-Phosphopantothenoyl-L-cysteine => Pantetheine 4'-phosphate. (R)-4'-Phosphopantothenoyl-L-cysteine <=> Pantetheine 4'-phosphate + CO2 (R03269, EC 4.1.1.36). Catalysed by phosphopantothenoylcysteine decarboxylase / phosphopantothenate---cysteine ligase: RA0C_1614.
(4) Pantetheine 4'-phosphate => Dephospho-CoA. ATP + Pantetheine 4'-phosphate <=> Diphosphate + Dephospho-CoA (R03035, EC 2.7.7.3). Catalysed by pantetheine-phosphate adenylyltransferase: RA0C_1872.
(5) Dephospho-CoA => CoA. ATP + Dephospho-CoA <=> ADP + CoA (R00130, EC 2.7.1.24). Catalysed by dephospho-CoA kinase: RA0C_1695.

Reaction sequence 5:
(1) Pimeloyl-[acyl-carrier protein] => 8-Amino-7-oxononanoate. Pimeloyl-[acyl-carrier protein] + L-Alanine <=> 8-Amino-7-oxononanoate + Acyl-carrier protein + CO2 (R10124, EC 2.3.1.47). Catalysed by 8-amino-7-oxononanoate synthase: RA0C_2082.
(2) New starting compound: Pimeloyl-CoA => 8-Amino-7-oxononanoate. Pimeloyl-CoA + L-Alanine <=> 8-Amino-7-oxononanoate + CoA + CO2 (R03210, EC 2.3.1.47). Catalysed by 8-amino-7-oxononanoate synthase: RA0C_2082.
(3) 8-Amino-7-oxononanoate => 7,8-Diaminononanoate. S-Adenosyl-L-methionine + 8-Amino-7-oxononanoate <=> S-Adenosyl-4-methylthio-2-oxobutanoate + 7,8-Diaminononanoate (R03231, EC 2.6.1.62). Catalysed by adenosylmethionine---8-amino-7-oxononanoate aminotransferase: RA0C_2084.
(4) 7,8-Diaminononanoate => Dethiobiotin. ATP + 7,8-Diaminononanoate + CO2 <=> ADP + Orthophosphate + Dethiobiotin (R03182, EC 6.3.3.3). Catalysed by dethiobiotin synthetase: RA0C_2083.
(5) Dethiobiotin => Biotin. Dethiobiotin + Sulfur donor + 2 S-Adenosyl-L-methionine + 2 e- + 2 H+ <=> Biotin + 2 L-Methionine + 2 5'-Deoxyadenosine (R01078, EC 2.8.1.6). Catalysed by biotin synthase: RA0C_1597.

Reaction sequence 6:
(1) IMP => N6-(1,2-Dicarboxyethyl)-AMP. GTP + IMP + L-Aspartate <=> GDP + Orthophosphate + N6-(1,2-Dicarboxyethyl)-AMP (R01135, EC 6.3.4.4). Catalysed by adenylosuccinate synthase: RA0C_0463.
(2) N6-(1,2-Dicarboxyethyl)-AMP => AMP. N6-(1,2-Dicarboxyethyl)-AMP <=> Fumarate + AMP (R01083, EC 4.3.2.2). Catalysed by adenylosuccinate lyase: RA0C_0608.
(3) AMP => ADP. ATP + AMP <=> 2 ADP (R00127, EC 2.7.4.3). Catalysed by adenylate kinase: RA0C_0284.
(4) ADP => ATP. ATP + NDP <=> ADP + Nucleoside triphosphate (R00331, EC 2.7.4.6). Catalysed by nucleoside-diphosphate kinase: RA0C_2003.

Reaction sequence 7:
(1) Tetrahydrofolate => 5,10-Methylenetetrahydrofolate. 5,10-Methylenetetrahydrofolate + Glycine + H2O <=> Tetrahydrofolate + L-Serine (R00945, EC 2.1.2.1). Catalysed by glycine hydroxymethyltransferase: RA0C_1000.
(2) 5,10-Methylenetetrahydrofolate <=> 5,10-Methenyltetrahydrofolate. 5,10-Methylenetetrahydrofolate + NADP+ <=> 5,10-Methenyltetrahydrofolate + NADPH (R01220, EC 1.5.1.5). Catalysed by methylenetetrahydrofolate dehydrogenase (NADP+) / methenyltetrahydrofolate cyclohydrolase: RA0C_1002.
(3) 5,10-Methenyltetrahydrofolate <=> 10-Formyltetrahydrofolate. 5,10-Methenyltetrahydrofolate + H2O <=> 10-Formyltetrahydrofolate + H+ (R01655, EC 3.5.4.9). Catalysed by methylenetetrahydrofolate dehydrogenase (NADP+) / methenyltetrahydrofolate cyclohydrolase: RA0C_1002.
(4) 10-Formyltetrahydrofolate => Tetrahydrofolate. Tetrahydrofolate + Formate + ATP <=> ADP + Orthophosphate + 10-Formyltetrahydrofolate (R00943, EC 6.3.4.3). Catalysed by formate--tetrahydrofolate ligase: RA0C_0423.

Reaction sequence 8:
(1) Octanoyl-[acp] => [Lipoyl-carrier protein E2]-N6-octanoyl-L-lysine. Octanoyl-[acp] + Lipoyl-carrier protein E2 <=> [Lipoyl-carrier protein E2]-N6-octanoyl-L-lysine + Acyl-carrier protein (R12427, EC 2.3.1.181). Catalysed by lipoyl(octanoyl) transferase: RA0C_0497.
(2) [Lipoyl-carrier protein E2]-N6-octanoyl-L-lysine => Enzyme N6-(dihydrolipoyl)lysine. [Lipoyl-carrier protein E2]-N6-octanoyl-L-lysine + [Fe-S] cluster scaffold protein carrying a [4Fe-4S]2+ cluster + 2 S-Adenosyl-L-methionine + 2 Reduced [2Fe-2S] ferredoxin + 8 H+ <=> Enzyme N6-(dihydrolipoyl)lysine + [Fe-S] cluster scaffold protein + 2 Hydrogen sulfide + 4 Fe2+ + 2 L-Methionine + 2 5'-Deoxyadenosine + 2 Oxidized [2Fe-2S] ferredoxin (R12423, EC 2.8.1.8). Catalysed by lipoyl synthase: RA0C_0766.
(3) From the substrate of step 1: Octanoyl-[acp] => [Glycine cleavage system H]-N6-octanoyl-L-lysine. Octanoyl-[acp] + Glycine cleavage system H <=> [Glycine cleavage system H]-N6-octanoyl-L-lysine + Acyl-carrier protein (R12428, EC 2.3.1.181). Catalysed by lipoyl(octanoyl) transferase: RA0C_0497.
(4) [Glycine cleavage system H]-N6-octanoyl-L-lysine => Dihydrolipoylprotein. [Glycine cleavage system H]-N6-octanoyl-L-lysine + [Fe-S] cluster scaffold protein carrying a [4Fe-4S]2+ cluster + 2 S-Adenosyl-L-methionine + 2 Reduced [2Fe-2S] ferredoxin + 8 H+ <=> Dihydrolipoylprotein + [Fe-S] cluster scaffold protein + 2 Hydrogen sulfide + 4 Fe2+ + 2 L-Methionine + 2 5'-Deoxyadenosine + 2 Oxidized [2Fe-2S] ferredoxin (R12424, EC 2.8.1.8). Catalysed by lipoyl synthase: RA0C_0766.

Reaction sequence 9 (genes listed for only part of it):
(1) GTP => 2,5-Diamino-6-(5-phospho-D-ribosylamino)pyrimidin-4(3H)-one. GTP + 4 H2O <=> Formate + 2,5-Diamino-6-(5-phospho-D-ribosylamino)pyrimidin-4(3H)-one + 2 Orthophosphate (R00425, EC 3.5.4.25). Catalysed by GTP cyclohydrolase II: RA0C_1735; 3,4-dihydroxy 2-butanone 4-phosphate synthase / GTP cyclohydrolase II: RA0C_1859.
(2) 2,5-Diamino-6-(5-phospho-D-ribosylamino)pyrimidin-4(3H)-one => 5-Amino-6-(5'-phosphoribosylamino)uracil. 2,5-Diamino-6-(5-phospho-D-ribosylamino)pyrimidin-4(3H)-one + H2O <=> 5-Amino-6-(5'-phosphoribosylamino)uracil + Ammonia (R03459, EC 3.5.4.26). Catalysed by diaminohydroxyphosphoribosylaminopyrimidine deaminase / 5-amino-6-(5-phosphoribosylamino)uracil reductase: RA0C_1956.
(3) 5-Amino-6-(5'-phosphoribosylamino)uracil => 5-Amino-6-(5'-phospho-D-ribitylamino)uracil. 5-Amino-6-(5'-phospho-D-ribitylamino)uracil + NADP+ <=> 5-Amino-6-(5'-phosphoribosylamino)uracil + NADPH + H+ (R03458, EC 1.1.1.193). Catalysed by diaminohydroxyphosphoribosylaminopyrimidine deaminase / 5-amino-6-(5-phosphoribosylamino)uracil reductase: RA0C_1956.
(4) 5-Amino-6-(5'-phospho-D-ribitylamino)uracil => 5-Amino-6-(1-D-ribitylamino)uracil. Reaction R07280. No gene is listed for this step.
(5) New starting compound: D-Ribulose 5-phosphate => L-3,4-Dihydroxybutan-2-one 4-phosphate. D-Ribulose 5-phosphate <=> L-3,4-Dihydroxybutan-2-one 4-phosphate + Formate (R07281, EC 4.1.99.12). Catalysed by 3,4-dihydroxy 2-butanone 4-phosphate synthase / GTP cyclohydrolase II: RA0C_1859.
(6) 5-Amino-6-(1-D-ribitylamino)uracil + L-3,4-Dihydroxybutan-2-one 4-phosphate => 6,7-Dimethyl-8-(D-ribityl)lumazine. 5-Amino-6-(1-D-ribitylamino)uracil + L-3,4-Dihydroxybutan-2-one 4-phosphate <=> 6,7-Dimethyl-8-(D-ribityl)lumazine + 2 H2O + Orthophosphate (R04457, EC 2.5.1.78). Catalysed by 6,7-dimethyl-8-ribityllumazine synthase: RA0C_1472.
(7) 6,7-Dimethyl-8-(D-ribityl)lumazine => Riboflavin. 2 6,7-Dimethyl-8-(D-ribityl)lumazine <=> Riboflavin + 5-Amino-6-(1-D-ribitylamino)uracil (R00066, EC 2.5.1.9). Catalysed by riboflavin synthase: RA0C_1265.
(8) Riboflavin => FMN. ATP + Riboflavin <=> ADP + FMN (R00549, EC 2.7.1.26). Catalysed by riboflavin kinase / FMN adenylyltransferase: RA0C_2000.
(9) FMN => FAD. ATP + FMN <=> Diphosphate + FAD (R00161, EC 2.7.7.2). Catalysed by riboflavin kinase / FMN adenylyltransferase: RA0C_2000.

Reaction sequence 10 (genes listed for only part of it):
(1) Chorismate <=> Isochorismate. Reaction R01717. No gene is listed for this step.
(2) Isochorismate => 2-Succinyl-5-enolpyruvyl-6-hydroxy-3-cyclohexene-1-carboxylate. Isochorismate + 2-Oxoglutarate <=> 2-Succinyl-5-enolpyruvyl-6-hydroxy-3-cyclohexene-1-carboxylate + CO2 (R08165, EC 2.2.1.9). Catalysed by 2-succinyl-5-enolpyruvyl-6-hydroxy-3-cyclohexene-1-carboxylate synthase: RA0C_1353.
(3) 2-Succinyl-5-enolpyruvyl-6-hydroxy-3-cyclohexene-1-carboxylate => (1R,6R)-6-Hydroxy-2-succinylcyclohexa-2,4-diene-1-carboxylate. Reaction R08166. No gene is listed for this step.
(4) (1R,6R)-6-Hydroxy-2-succinylcyclohexa-2,4-diene-1-carboxylate => 2-Succinylbenzoate. 2-Succinylbenzoate + H2O <=> (1R,6R)-6-Hydroxy-2-succinylcyclohexa-2,4-diene-1-carboxylate (R04031, EC 4.2.1.113). Catalysed by o-succinylbenzoate synthase: RA0C_0851.
(5) 2-Succinylbenzoate => 2-Succinylbenzoyl-CoA. ATP + 2-Succinylbenzoate + CoA <=> AMP + Diphosphate + 2-Succinylbenzoyl-CoA (R04030, EC 6.2.1.26). Catalysed by o-succinylbenzoate---CoA ligase: RA0C_0936.
(6) 2-Succinylbenzoyl-CoA => 1,4-Dihydroxy-2-naphthoyl-CoA. 2-Succinylbenzoyl-CoA <=> 1,4-Dihydroxy-2-naphthoyl-CoA + H2O (R07263, EC 4.1.3.36). Catalysed by naphthoate synthase: RA0C_0507.
(7) 1,4-Dihydroxy-2-naphthoyl-CoA => 1,4-Dihydroxy-2-naphthoate. 1,4-Dihydroxy-2-naphthoyl-CoA + H2O <=> 1,4-Dihydroxy-2-naphthoate + CoA (R07262, EC 3.1.2.28). Catalysed by 1,4-dihydroxy-2-naphthoyl-CoA hydrolase: RA0C_1990.
(8) 1,4-Dihydroxy-2-naphthoate + all-trans-Polyprenyl diphosphate => Demethylmenaquinol. all-trans-Polyprenyl diphosphate + 1,4-Dihydroxy-2-naphthoate <=> Demethylmenaquinol + Diphosphate + CO2 (R10757, EC 2.5.1.74). Catalysed by 1,4-dihydroxy-2-naphthoate polyprenyltransferase: RA0C_0508.
(9) Demethylmenaquinol => Menaquinol. Reaction R09736. No gene is listed for this step.

Reaction sequence 11 (genes listed for only part of it):
(1) Malonyl-[acyl-carrier protein] => Malonyl-[acp] methyl ester. Reaction R09543. No gene is listed for this step.
(2) Malonyl-[acp] methyl ester => 3-Ketoglutaryl-[acp] methyl ester. Malonyl-[acp] methyl ester + Malonyl-[acyl-carrier protein] <=> 3-Ketoglutaryl-[acp] methyl ester + CO2 + Acyl-carrier protein (R10115, EC 2.3.1.179). Catalysed by 3-oxoacyl-[acyl-carrier-protein] synthase II: RA0C_1242.
(3) 3-Ketoglutaryl-[acp] methyl ester => 3-Hydroxyglutaryl-[acp] methyl ester. 3-Ketoglutaryl-[acp] methyl ester + NADPH + H+ <=> 3-Hydroxyglutaryl-[acp] methyl ester + NADP+ (R10116, EC 1.1.1.100). Catalysed by 3-oxoacyl-[acyl-carrier protein] reductase: RA0C_1432.
(4) 3-Hydroxyglutaryl-[acp] methyl ester => Enoylglutaryl-[acp] methyl ester. Reaction R10117. No gene is listed for this step.
(5) Enoylglutaryl-[acp] methyl ester => Glutaryl-[acp] methyl ester. Enoylglutaryl-[acp] methyl ester + NADPH + H+ <=> Glutaryl-[acp] methyl ester + NADP+ (R10118, EC 1.3.1.10). Catalysed by enoyl-[acyl-carrier protein] reductase I: RA0C_0263.
(6) Glutaryl-[acp] methyl ester => 3-Ketopimeloyl-[acp] methyl ester. Glutaryl-[acp] methyl ester + Malonyl-[acyl-carrier protein] <=> 3-Ketopimeloyl-[acp] methyl ester + CO2 + Acyl-carrier protein (R10119, EC 2.3.1.179). Catalysed by 3-oxoacyl-[acyl-carrier-protein] synthase II: RA0C_1242.
(7) 3-Ketopimeloyl-[acp] methyl ester => 3-Hydroxypimeloyl-[acp] methyl ester. 3-Ketopimeloyl-[acp] methyl ester + NADPH + H+ <=> 3-Hydroxypimeloyl-[acp] methyl ester + NADP+ (R10120, EC 1.1.1.100). Catalysed by 3-oxoacyl-[acyl-carrier protein] reductase: RA0C_1432.
(8) 3-Hydroxypimeloyl-[acp] methyl ester => Enoylpimeloyl-[acp] methyl ester. Reaction R10121. No gene is listed for this step.
(9) Enoylpimeloyl-[acp] methyl ester => Pimeloyl-[acyl-carrier protein] methyl ester. Enoylpimeloyl-[acp] methyl ester + NADPH + H+ <=> Pimeloyl-[acyl-carrier protein] methyl ester + NADP+ (R10122, EC 1.3.1.10). Catalysed by enoyl-[acyl-carrier protein] reductase I: RA0C_0263.
(10) Pimeloyl-[acyl-carrier protein] methyl ester => Pimeloyl-[acyl-carrier protein]. Reaction R09725. No gene is listed for this step.

Reaction sequence 12 (genes listed for only part of it):
(1) L-Valine <=> 3-Methyl-2-oxobutanoic acid. L-Valine + 2-Oxoglutarate <=> 3-Methyl-2-oxobutanoic acid + L-Glutamate (R01214, EC 2.6.1.42). Catalysed by branched-chain amino acid aminotransferase: RA0C_2004.
(2) 3-Methyl-2-oxobutanoic acid => 2-Dehydropantoate. 5,10-Methylenetetrahydrofolate + 3-Methyl-2-oxobutanoic acid + H2O <=> Tetrahydrofolate + 2-Dehydropantoate (R01226, EC 2.1.2.11). Catalysed by 3-methyl-2-oxobutanoate hydroxymethyltransferase: RA0C_1779.
(3) 2-Dehydropantoate => (R)-Pantoate. Reaction R02472. No gene is listed for this step.
(4) New starting compound: L-Aspartate => beta-Alanine. L-Aspartate <=> beta-Alanine + CO2 (R00489, EC 4.1.1.11). Catalysed by aspartate 1-decarboxylase: RA0C_0753.
(5) (R)-Pantoate + beta-Alanine => Pantothenate. ATP + (R)-Pantoate + beta-Alanine <=> AMP + Diphosphate + Pantothenate (R02473, EC 6.3.2.1). Catalysed by pantoate--beta-alanine ligase: RA0C_1935.

Further reactions:
4-Amino-5-hydroxymethyl-2-methylpyrimidine diphosphate + 2-(2-Carboxy-4-methylthiazol-5-yl)ethyl phosphate => Thiamin monophosphate. 4-Amino-5-hydroxymethyl-2-methylpyrimidine diphosphate + 2-(2-Carboxy-4-methylthiazol-5-yl)ethyl phosphate <=> Thiamin monophosphate + Diphosphate + CO2 (R10712, EC 2.5.1.3). Catalysed by thiamine-phosphate pyrophosphorylase: RA0C_0710.
Thiamin monophosphate => Thiamin diphosphate. ATP + Thiamin monophosphate <=> ADP + Thiamin diphosphate (R00617, EC 2.7.4.16). Catalysed by thiamine-monophosphate kinase: RA0C_1599.
Cob(II)yrinate a,c diamide => Adenosyl cobyrinate a,c diamide. 2 ATP + 2 Cob(II)yrinate a,c diamide + [Reduced NADPH---hemoprotein reductase] <=> 2 Triphosphate + 2 Adenosyl cobyrinate a,c diamide + [Oxidized NADPH---hemoprotein reductase] (R12184, EC 2.5.1.17). Catalysed by cob(I)alamin adenosyltransferase: RA0C_1994.
Coproporphyrin III => Fe-coproporphyrin III. Fe-coproporphyrin III + 2 H+ <=> Coproporphyrin III + Fe2+ (R11329, EC 4.99.1.9). Catalysed by protoporphyrin/coproporphyrin ferrochelatase: RA0C_1685.
Nicotinate D-ribonucleotide => Deamino-NAD+. ATP + Nicotinate D-ribonucleotide <=> Diphosphate + Deamino-NAD+ (R03005, EC 2.7.7.18). Catalysed by nicotinate-nucleotide adenylyltransferase: RA0C_1115.
Deamino-NAD+ => NAD+. ATP + Deamino-NAD+ + Ammonia <=> AMP + Diphosphate + NAD+ (R00189, EC 6.3.1.5). Catalysed by NAD+ synthase: RA0C_1919.
D-Fructose 6-phosphate => D-Mannose 6-phosphate. D-Mannose 6-phosphate <=> D-Fructose 6-phosphate (R00772, EC 5.3.1.8). Catalysed by mannose-6-phosphate isomerase: RA0C_1253.
UDP-glucose => UDP-glucuronate. UDP-glucose + H2O + 2 NAD+ <=> UDP-glucuronate + 2 NADH + 2 H+ (R00286, EC 1.1.1.22). Catalysed by UDPglucose 6-dehydrogenase: RA0C_1769.
2-Oxo-3-hydroxy-4-phosphobutanoate <=> O-Phospho-4-hydroxy-L-threonine. O-Phospho-4-hydroxy-L-threonine + 2-Oxoglutarate <=> 2-Oxo-3-hydroxy-4-phosphobutanoate + L-Glutamate (R05085, EC 2.6.1.52). Catalysed by phosphoserine aminotransferase: RA0C_0357.
3-Amino-2-oxopropyl phosphate => Pyridoxine phosphate. 3-Amino-2-oxopropyl phosphate + 1-Deoxy-D-xylulose 5-phosphate <=> Pyridoxine phosphate + Orthophosphate + 2 H2O (R05838, EC 2.6.99.2). Catalysed by pyridoxine 5-phosphate synthase: RA0C_0801.
Pyridoxine phosphate => Pyridoxal phosphate. Pyridoxine phosphate + Oxygen <=> Hydrogen peroxide + Pyridoxal phosphate (R00278, EC 1.4.3.5). Catalysed by pyridoxamine 5'-phosphate oxidase: RA0C_0756.
Thiamin monophosphate => Thiamine. Thiamin monophosphate + H2O <=> Thiamine + Orthophosphate (R02135, EC 3.1.3.1). Catalysed by alkaline phosphatase: RA0C_0772, RA0C_2029.
Thiamine => Thiamin diphosphate. ATP + Thiamine <=> AMP + Thiamin diphosphate (R00619, EC 2.7.6.2). Catalysed by thiamine pyrophosphokinase: RA0C_1995.
L-Glutamine => Carbamoyl phosphate. 2 ATP + L-Glutamine + HCO3- + H2O <=> 2 ADP + Orthophosphate + L-Glutamate + Carbamoyl phosphate (R00575, EC 6.3.5.5). Catalysed by carbamoyl-phosphate synthase small subunit: RA0C_0667.
Carbamoyl phosphate => N-Carbamoyl-L-aspartate. Carbamoyl phosphate + L-Aspartate <=> Orthophosphate + N-Carbamoyl-L-aspartate (R01397, EC 2.1.3.2). Catalysed by aspartate carbamoyltransferase catalytic subunit: RA0C_0668.
N-Carbamoyl-L-aspartate => (S)-Dihydroorotate. (S)-Dihydroorotate + H2O <=> N-Carbamoyl-L-aspartate (R01993, EC 3.5.2.3). Catalysed by dihydroorotase: RA0C_1111.
(S)-Dihydroorotate => Orotate. (S)-Dihydroorotate + Quinone <=> Orotate + Hydroquinone (R01868, EC 1.3.5.2). Catalysed by dihydroorotate dehydrogenase: RA0C_1791.
Orotate + 5-Phospho-alpha-D-ribose 1-diphosphate => Orotidine 5'-phosphate. Orotidine 5'-phosphate + Diphosphate <=> Orotate + 5-Phospho-alpha-D-ribose 1-diphosphate (R01870, EC 2.4.2.10). Catalysed by uridine monophosphate synthetase: RA0C_0394.
Orotidine 5'-phosphate => UMP. Orotidine 5'-phosphate <=> UMP + CO2 (R00965, EC 4.1.1.23). Catalysed by uridine monophosphate synthetase: RA0C_0394.
3-Aminopropanal => beta-Alanine. 3-Aminopropanal + NAD+ + H2O <=> beta-Alanine + NADH + H+ (R00904, EC 1.2.1.3). Catalysed by aldehyde dehydrogenase (NAD+): RA0C_1297.
8-Amino-7-(carboxyamino)nonanoate => Dethiobiotin. 8-Amino-7-(carboxyamino)nonanoate + ATP <=> Dethiobiotin + ADP + Orthophosphate (R12934, EC 6.3.3.3). Catalysed by dethiobiotin synthetase: RA0C_2083.
Chorismate => 4-Amino-4-deoxychorismate. Chorismate + L-Glutamine <=> 4-Amino-4-deoxychorismate + L-Glutamate (R01716, EC 2.6.1.85). Catalysed by para-aminobenzoate synthetase component I: RA0C_1384.
4-Amino-4-deoxychorismate => 4-Aminobenzoate. 4-Amino-4-deoxychorismate <=> 4-Aminobenzoate + Pyruvate (R05553, EC 4.1.3.38). Catalysed by 4-amino-4-deoxychorismate lyase: RA0C_1385.
GTP => 7,8-Dihydroneopterin 3'-triphosphate. GTP + H2O <=> 7,8-Dihydroneopterin 3'-triphosphate + Formate (R00424, EC 3.5.4.16). Catalysed by GTP cyclohydrolase IA: RA0C_1715.
7,8-Dihydroneopterin 3'-triphosphate => 6-Pyruvoyltetrahydropterin. 7,8-Dihydroneopterin 3'-triphosphate <=> 6-Pyruvoyltetrahydropterin + Triphosphate (R04286, EC 4.2.3.12). Catalysed by 6-pyruvoyltetrahydropterin/6-carboxytetrahydropterin synthase: RA0C_1082.
4-Methyl-5-(2-phosphooxyethyl)thiazole + 4-Amino-5-hydroxymethyl-2-methylpyrimidine diphosphate => Thiamin monophosphate. 4-Amino-5-hydroxymethyl-2-methylpyrimidine diphosphate + 4-Methyl-5-(2-phosphooxyethyl)thiazole <=> Diphosphate + Thiamin monophosphate (R03223, EC 2.5.1.3). Catalysed by thiamine-phosphate pyrophosphorylase: RA0C_0710.
NAD+ => NADP+. ATP + NAD+ <=> ADP + NADP+ (R00104, EC 2.7.1.23). Catalysed by NAD+ kinase: RA0C_1178.
Dihydrofolate <=> Folate. Dihydrofolate + NAD+ <=> Folate + NADH + H+ (R02235, EC 1.5.1.3). Catalysed by dihydrofolate reductase: RA0C_0970.
Folate => Tetrahydrofolate. Tetrahydrofolate + 2 NAD+ <=> Folate + 2 NADH + 2 H+ (R00937, EC 1.5.1.3). Catalysed by dihydrofolate reductase: RA0C_0970.
Tetrahydrofolate <=> THF-L-glutamate. ATP + Tetrahydrofolate + L-Glutamate <=> ADP + Orthophosphate + THF-L-glutamate (R00942, EC 6.3.2.17). Catalysed by dihydrofolate synthase / folylpolyglutamate synthase: RA0C_1574.
Folate => Tetrahydrofolate. Tetrahydrofolate + 2 NADP+ <=> Folate + 2 NADPH + 2 H+ (R00940, EC 1.5.1.3). Catalysed by dihydrofolate reductase: RA0C_0970.
Dihydrofolate <=> Folate. Dihydrofolate + NADP+ <=> Folate + NADPH + H+ (R02236, EC 1.5.1.3). Catalysed by dihydrofolate reductase: RA0C_0970.
UDP-glucuronate <=> UDP-D-galacturonate (R01385, EC 5.1.3.6). Catalysed by UDP-glucuronate 4-epimerase: RA0C_1617.
Enzyme N6-(dihydrolipoyl)lysine <=> Enzyme N6-(lipoyl)lysine. Enzyme N6-(dihydrolipoyl)lysine + NAD+ <=> Enzyme N6-(lipoyl)lysine + NADH + H+ (R07618, EC 1.8.1.4). Catalysed by dihydrolipoyl dehydrogenase: RA0C_0698, RA0C_0901.
L-Methionine => S-Adenosyl-L-methionine. Orthophosphate + Diphosphate + S-Adenosyl-L-methionine <=> ATP + L-Methionine + H2O (R00177, EC 2.5.1.6). Catalysed by S-adenosylmethionine synthetase: RA0C_1706.
Nicotinamide => Nicotinate. Nicotinamide + H2O <=> Nicotinate + Ammonia (R01268, EC 3.5.1.19). Catalysed by nicotinamidase/pyrazinamidase: RA0C_0564.
Nicotinate => Nicotinate D-ribonucleotide. Nicotinate D-ribonucleotide + Diphosphate + ADP + Orthophosphate <=> Nicotinate + 5-Phospho-alpha-D-ribose 1-diphosphate + ATP + H2O + H+ (R01724, EC 6.3.4.21). Catalysed by nicotinate phosphoribosyltransferase: RA0C_1663.
Cob(I)alamin => Cobamide coenzyme. ATP + Cob(I)alamin <=> Triphosphate + Cobamide coenzyme (R01492, EC 2.5.1.17). Catalysed by cob(I)alamin adenosyltransferase: RA0C_1994.
3-(4-Hydroxyphenyl)pyruvate => Homogentisate. 3-(4-Hydroxyphenyl)pyruvate + Oxygen <=> Homogentisate + CO2 (R02521, EC 1.13.11.27). Catalysed by 4-hydroxyphenylpyruvate dioxygenase: RA0C_0897.
L-Cysteine => [Enzyme]-S-sulfanylcysteine. [Enzyme]-cysteine + L-Cysteine <=> [Enzyme]-S-sulfanylcysteine + L-Alanine (R07460, EC 2.8.1.7). Catalysed by cysteine desulfurase: RA0C_0703.
7,8-Dihydrobiopterin => Tetrahydrobiopterin. Tetrahydrobiopterin + NADP+ <=> 7,8-Dihydrobiopterin + NADPH + H+ (R11765, EC 1.5.1.3). Catalysed by dihydrofolate reductase: RA0C_0970.
THF-polyglutamate <=> THF-polyglutamate. ATP + THF-polyglutamate(n) + L-Glutamate <=> ADP + Orthophosphate + THF-polyglutamate(n+1) (R04241, EC 6.3.2.17). Catalysed by dihydrofolate synthase / folylpolyglutamate synthase: RA0C_1574.

Name of this pathway: Biosynthesis of cofactors - Riemerella anatipestifer ATCC 11845 = DSM 15868
KEGG pathway rai01240
Class: Pathway map

Modules complete in this genome:
Tetrahydrofolate biosynthesis, GTP => THF (M00126)
Adenine ribonucleotide biosynthesis, IMP => ADP,ATP (M00049)
Pyrimidine ribonucleotide biosynthesis, UMP => UDP/UTP,CDP/CTP (M00052)
C1-unit interconversion, prokaryotes (M00140)
Coenzyme A biosynthesis, pantothenate => CoA (M00120)
Heme biosynthesis, plants and bacteria, glutamate => heme (M00121)
Biotin biosynthesis, pimeloyl-ACP/CoA => biotin (M00123)
Lipoic acid biosynthesis, plants and bacteria, octanoyl-ACP => dihydrolipoyl-E2/H (M00881)
